A KEGG organism pathway
Organism: Pseudomonas sp. ML2-2023-6 (Prokaryotes > Bacteria > other Gammaproteobacteria > Pseudomonas)
Projected from a reference pathway through KEGG orthologs, so not all of it need apply to this organism.
Only part of this genome's gene assignments is listed here.

## Reactions
- Chorismate <=> Isochorismate (R01717, EC 5.4.4.2). Catalysed by isochorismate synthase: V6L79_14760.

Name of this pathway: Biosynthesis of siderophore group nonribosomal peptides - Pseudomonas sp. ML2-2023-6
KEGG pathway psmz01053
Class: Metabolism > Metabolism of terpenoids and polyketides
